177416.18 (emmamglass/PATHGENN): Steroid biosynthesis
Organism: Francisella tularensis subsp. tularensis SCHU S4
4 reactions and 1 gene.
The model file names no subsystems; reactions are grouped by the subsystem or pathway that their identifiers have in BiGG, VMH, KEGG or MetaCyc, so a group may be only a fragment of its pathway.
Gene identifiers with a prefix, such as hch:HCH_01597, appear to be sequence matches in KEGG and can belong to other species.

1. 5alpha-cholest-7-en-3beta-ol, NAD(P)H:oxygen 5-oxidoreductase, EC 1.14.21.6
   Episterol + NADP <=> 5-Dehydroepisterol + NADPH + H+  (cytosol)
   Genes: hch:HCH_01597

2. R07491, EC 1.14.21.6, 1.3.3.-
   Episterol <=> 2 H+ + 5-Dehydroepisterol  (cytosol)
   Genes: hch:HCH_01597

3. rxn07317, EC 1.14.21.6
   delta7-Avenasterol <=> 5-Dehydroavenasterol + 2 H+  (cytosol)
   Genes: hch:HCH_01597

4. Delta7-Sterol-C5(6)-Desaturase, EC 1.14.21.6
   Lathosterol + NADPH + O2 + H+ => Provitamin D3 + 2 H2O + NADP  (cytosol)
   Genes: hch:HCH_01597